Nicotinate and nicotinamide metabolism - Sulfitobacter sp. CB2047
KEGG pathway sulb00760
Organism: Sulfitobacter sp. CB2047 (Prokaryotes > Bacteria > Alphaproteobacteria > Sulfitobacter)
Genes are placed on KEGG's reference pathway by orthology. The organism may not use every step.
Class: Metabolism > Metabolism of cofactors and vitamins

Reactions:
  Nicotinate D-ribonucleotide <=> Deamino-NAD+. ATP + Nicotinate D-ribonucleotide <=> Diphosphate + Deamino-NAD+ (R03005, EC 2.7.7.18). Catalysed by nicotinate-nucleotide adenylyltransferase: IV89_002935.
  Deamino-NAD+ => NAD+. ATP + Deamino-NAD+ + Ammonia <=> AMP + Diphosphate + NAD+ (R00189, EC 6.3.1.5). Catalysed by NAD+ synthase: IV89_002962.
  Succinate semialdehyde => Succinate. Succinate semialdehyde + NAD+ + H2O <=> Succinate + NADH + H+ (R00713, EC 1.2.1.16). Catalysed by succinate-semialdehyde dehydrogenase / glutarate-semialdehyde dehydrogenase: IV89_001656, IV89_003119.
  Succinate semialdehyde => Succinate. Succinate semialdehyde + NADP+ + H2O <=> Succinate + NADPH + H+ (R00714, EC 1.2.1.16, 1.2.1.79). Catalysed by succinate-semialdehyde dehydrogenase / glutarate-semialdehyde dehydrogenase: IV89_001656, IV89_003119.
  6-Hydroxynicotinate => 6-Oxo-1,4,5,6-tetrahydronicotinate. 6-Hydroxynicotinate + Reduced ferredoxin <=> 6-Oxo-1,4,5,6-tetrahydronicotinate + Oxidized ferredoxin (R03164, EC 1.3.7.1). Catalysed by 6-hydroxynicotinate reductase: IV89_003270.
  6-Oxo-1,4,5,6-tetrahydronicotinate => 2-Formylglutarate. 6-Oxo-1,4,5,6-tetrahydronicotinate + 2 H2O <=> 2-Formylglutarate + Ammonia (R07984, EC 3.5.2.18). Catalysed by enamidase: IV89_003274.
  Nicotinate D-ribonucleotide <=> Nicotinate. Nicotinate D-ribonucleotide + Diphosphate + ADP + Orthophosphate <=> Nicotinate + 5-Phospho-alpha-D-ribose 1-diphosphate + ATP + H2O + H+ (R01724, EC 6.3.4.21). Catalysed by nicotinate phosphoribosyltransferase: pncB (IV89_000509).
  Nicotinate D-ribonucleotide => Nicotinate D-ribonucleoside. Nicotinate D-ribonucleotide + H2O <=> Nicotinate D-ribonucleoside + Orthophosphate (R03346, EC 3.1.3.5). Catalysed by 5'/3'-nucleotidase: surE (IV89_001526); 5'-nucleotidase / UDP-sugar diphosphatase: IV89_001098.
  Nicotinate D-ribonucleoside <=> Nicotinate. Nicotinate D-ribonucleoside + Orthophosphate <=> Nicotinate + alpha-D-Ribose 1-phosphate + H+ (R02295, EC 2.4.2.1). Catalysed by purine-nucleoside phosphorylase: deoD (IV89_002872).
  Deamino-NAD+ => Nicotinate D-ribonucleotide. Deamino-NAD+ + H2O <=> AMP + Nicotinate D-ribonucleotide (R03004, EC 3.6.1.22, 3.6.1.9). Catalysed by NAD+ diphosphatase: nudC (IV89_000766); nucleoside triphosphate diphosphatase: mazG (IV89_001779).
  Nicotinamide => Nicotinate. Nicotinamide + H2O <=> Nicotinate + Ammonia (R01268, EC 3.5.1.19). Catalysed by nicotinamidase/pyrazinamidase: pncA (IV89_000507).
  NAD+ => Nicotinamide D-ribonucleotide. NAD+ + H2O <=> AMP + Nicotinamide D-ribonucleotide (R00103, EC 3.6.1.22, 3.6.1.9). Catalysed by NAD+ diphosphatase: nudC; nucleoside triphosphate diphosphatase: mazG.
  Nicotinamide D-ribonucleotide <=> NAD+. ATP + Nicotinamide D-ribonucleotide <=> Diphosphate + NAD+ (R00137, EC 2.7.7.18). Catalysed by nicotinate-nucleotide adenylyltransferase: IV89_002935.
  NAD+ => NADP+. ATP + NAD+ <=> ADP + NADP+ (R00104, EC 2.7.1.23). Catalysed by NAD+ kinase: IV89_001068.
  NAD+ => Nicotinamide. NAD+ + Histone N6-acetyl-L-lysine + H2O <=> Nicotinamide + Histone-L-lysine + O-Acetyl-ADP-ribose + H+ (R10633, EC 2.3.1.286). Catalysed by NAD-dependent protein deacetylase/lipoamidase: IV89_002754.
  NAD+ => Nicotinamide. NAD+ + Protein N6-acetyl-L-lysine + H2O <=> Nicotinamide + Protein lysine + O-Acetyl-ADP-ribose + H+ (R10634, EC 2.3.1.286). Catalysed by NAD-dependent protein deacetylase/lipoamidase: IV89_002754.
  NAD+ <=> NADP+. NADPH + NAD+ + H+ <=> NADP+ + NADH + H+ (R13176, EC 7.1.1.1). Catalysed by proton-translocating NAD(P)+ transhydrogenase subunit alpha: IV89_001453; proton-translocating NAD(P)+ transhydrogenase subunit beta: IV89_001454.
  Nicotinamide D-ribonucleotide => Nicotinate D-ribonucleotide. Nicotinamide D-ribonucleotide + H2O <=> Nicotinate D-ribonucleotide + Ammonia (R02322, EC 3.5.1.42). Catalysed by nicotinamide-nucleotide amidase: IV89_001804.
  Nicotinamide D-ribonucleotide => Nicotinamide-beta-riboside. Nicotinamide D-ribonucleotide + H2O <=> Nicotinamide-beta-riboside + Orthophosphate (R02323, EC 3.1.3.5). Catalysed by 5'/3'-nucleotidase: surE; 5'-nucleotidase / UDP-sugar diphosphatase: IV89_001098.
  Nicotinamide-beta-riboside <=> Nicotinamide. Nicotinamide-beta-riboside + Orthophosphate <=> Nicotinamide + alpha-D-Ribose 1-phosphate (R02294, EC 2.4.2.1). Catalysed by purine-nucleoside phosphorylase: deoD.

Compounds on the reference map, across all species:
NAD+; NADP+; Pyruvate; Succinate; L-Aspartate; Glycerone phosphate; Fumarate; Nicotinamide; Propanoate; Succinate semialdehyde; Nicotinate; 4-Aminobutanoate; Nicotinamide D-ribonucleotide; Nicotine; Deamino-NAD+; 2,3-Dimethylmaleate; 6-Hydroxynicotinate; (S)-6-Hydroxynicotine; 2,5-Dihydroxypyridine; Nicotinate D-ribonucleotide; 6-Hydroxypseudooxynicotine; Maleic acid; Maleamate; Methylitaconate; 1-Methylnicotinamide; 2-Methyleneglutarate; (R)-6-Hydroxynicotine; 2,6-Dihydroxypyridine; Nicotinamide-beta-riboside; 2,3,6-Trihydroxypyridine; (2R,3S)-2,3-Dimethylmalate; Quinolinate; 6-Oxo-1,4,5,6-tetrahydronicotinate; Nicotinurate; Iminoaspartate; Nicotinate D-ribonucleoside; N1-Methyl-2-pyridone-5-carboxamide; N1-Methyl-4-pyridone-5-carboxamide; 1-Methylpyrrolinium; 2,6-Dihydroxynicotinate; 2,6-Dihydroxypseudooxynicotine; 4-Methylaminobutyrate; 2,6-Dihydroxy-N-methylmyosmine; Blue pigment; 2-Formylglutarate; (R)-Nicotine; (S)-2-(Hydroxymethyl)glutarate; N-Formylmaleamic acid; 4-Oxo-1-(3-pyridyl)-1-butanone; 3-Succinoylpyridine; 6-Hydroxy-3-succinoylpyridine; Pseudooxynicotine; 3,3'-Bipyridine-2,2',5,5',6,6'-hexol; 5-(N-Methyl-4,5-dihydro-1H-pyrrol-2-yl)pyridin-2-ol; N-Methylmyosmine

Related pathways:
  Citrate cycle (TCA cycle); Alanine, aspartate and glutamate metabolism; Tryptophan metabolism; Pyruvate metabolism; C5-Branched dibasic acid metabolism
